Metabolic pathways - Thalassoporum mexicanum (part 5 of 6)
KEGG pathway pseu01100
Organism: Thalassoporum mexicanum (Prokaryotes > Bacteria > Cyanobacteriota > Thalassoporum)
Genes are placed on KEGG's reference pathway by orthology. The organism may not use every step.

Further reactions
  3-Oxostearoyl-[acp] <=> (3R)-3-Hydroxyoctadecanoyl-[acyl-carrier protein]. 3-Oxostearoyl-[acp] + NADPH + H+ <=> (3R)-3-Hydroxyoctadecanoyl-[acyl-carrier protein] + NADP+ (R07763, EC 1.1.1.100). Catalysed by 3-oxoacyl-[acyl-carrier protein] reductase: Pse7367_0369, Pse7367_2721.
  (3R)-3-Hydroxyoctadecanoyl-[acyl-carrier protein] <=> (2E)-Octadecenoyl-[acp]. (3R)-3-Hydroxyoctadecanoyl-[acyl-carrier protein] <=> (2E)-Octadecenoyl-[acp] + H2O (R07764, EC 2.3.1.-, 4.2.1.-). Catalysed by 3-hydroxyacyl-[acyl-carrier-protein] dehydratase: Pse7367_2322.
  (2E)-Octadecenoyl-[acp] <=> Octadecanoyl-[acyl-carrier protein]. (2E)-Octadecenoyl-[acp] + NADH + H+ <=> Octadecanoyl-[acyl-carrier protein] + NAD+ (R07765, EC 1.3.1.9). Catalysed by enoyl-[acyl-carrier protein] reductase I: Pse7367_2641.
  Octanoic acid <=> [Lipoyl-carrier protein E2]-N6-octanoyl-L-lysine. ATP + Octanoic acid + Lipoyl-carrier protein E2 <=> [Lipoyl-carrier protein E2]-N6-octanoyl-L-lysine + AMP + Diphosphate (R12429, EC 6.3.1.20). Catalysed by lipoate---protein ligase: Pse7367_2391.
  CoA <=> Acyl-carrier protein. CoA + Apo-[acyl-carrier protein] <=> Adenosine 3',5'-bisphosphate + Acyl-carrier protein (R01625, EC 2.7.8.-). Catalysed by 4'-phosphopantetheinyl transferase: Pse7367_2975.
  2,5-Dichloro-4-oxohex-2-enedioate <=> 2,5-Dichloro-carboxymethylenebut-2-en-4-olide. 2,5-Dichloro-carboxymethylenebut-2-en-4-olide + H2O <=> 2,5-Dichloro-4-oxohex-2-enedioate (R06835, EC 3.1.1.45). Catalysed by carboxymethylenebutenolidase: Pse7367_2263.
  L-Glutamate <=> L-Glutamine. L-Glutamine + H2O <=> L-Glutamate + Ammonia (R00256, EC 3.5.1.2, 6.3.5.5). Catalysed by glutaminase: Pse7367_0994; carbamoyl-phosphate synthase large subunit: Pse7367_3647; carbamoyl-phosphate synthase small subunit: Pse7367_2800; phosphoribosylformylglycinamidine synthase subunit PurQ / glutaminase: Pse7367_3498.
  L-Glutamate <=> D-Glutamate (R00260, EC 5.1.1.3). Catalysed by glutamate racemase: Pse7367_2100.
  L-Glutamate <=> (S)-1-Pyrroline-5-carboxylate. (S)-1-Pyrroline-5-carboxylate + NAD+ + 2 H2O <=> L-Glutamate + NADH + H+ (R00707, EC 1.2.1.88). Catalysed by RHH-type transcriptional regulator, proline utilization regulon repressor / proline dehydrogenase / delta 1-pyrroline-5-carboxylate dehydrogenase: Pse7367_0890.
  (4R)-4-Hydroxy-2-oxoglutarate <=> L-erythro-4-Hydroxyglutamate. L-erythro-4-Hydroxyglutamate + 2-Oxoglutarate <=> (4R)-4-Hydroxy-2-oxoglutarate + L-Glutamate (R05052, EC 2.6.1.1). Catalysed by aspartate aminotransferase: Pse7367_0814.
  L-erythro-4-Hydroxyglutamate <=> L-1-Pyrroline-3-hydroxy-5-carboxylate. L-1-Pyrroline-3-hydroxy-5-carboxylate + NAD+ + 2 H2O <=> L-erythro-4-Hydroxyglutamate + NADH + H+ (R04444, EC 1.2.1.88). Catalysed by RHH-type transcriptional regulator, proline utilization regulon repressor / proline dehydrogenase / delta 1-pyrroline-5-carboxylate dehydrogenase: Pse7367_0890.
  L-erythro-4-Hydroxyglutamate <=> L-1-Pyrroline-3-hydroxy-5-carboxylate. L-1-Pyrroline-3-hydroxy-5-carboxylate + NADP+ + 2 H2O <=> L-erythro-4-Hydroxyglutamate + NADPH + H+ (R04445, EC 1.2.1.88). Catalysed by RHH-type transcriptional regulator, proline utilization regulon repressor / proline dehydrogenase / delta 1-pyrroline-5-carboxylate dehydrogenase: Pse7367_0890.
  L-erythro-4-Hydroxyglutamate <=> L-4-Hydroxyglutamate semialdehyde. L-erythro-4-Hydroxyglutamate + NADH + H+ <=> L-4-Hydroxyglutamate semialdehyde + NAD+ + H2O (R05051, EC 1.2.1.88). Catalysed by RHH-type transcriptional regulator, proline utilization regulon repressor / proline dehydrogenase / delta 1-pyrroline-5-carboxylate dehydrogenase: Pse7367_0890.
  Glyoxylate <=> Glycolate. Glycolate + Acceptor <=> Glyoxylate + Reduced acceptor (R00476, EC 1.1.99.14). Catalysed by glycolate dehydrogenase FAD-linked subunit: Pse7367_3372; glycolate dehydrogenase FAD-binding subunit: Pse7367_3109; glycolate dehydrogenase iron-sulfur subunit: Pse7367_1508.
  Acetate <=> Acetyl adenylate. ATP + Acetate <=> Diphosphate + Acetyl adenylate (R00316, EC 6.2.1.1). Catalysed by acetyl-CoA synthetase: Pse7367_2044.
  Acetyl adenylate <=> Acetyl-CoA. Acetyl adenylate + CoA <=> AMP + Acetyl-CoA (R00236, EC 6.2.1.1). Catalysed by acetyl-CoA synthetase: Pse7367_2044.
  Acetaldehyde <=> Acetate. Acetaldehyde + NAD+ + H2O <=> Acetate + NADH + H+ (R00710, EC 1.2.1.3). Catalysed by aldehyde dehydrogenase (NAD+): Pse7367_2269.
  Acetyl phosphate <=> Acetate. Acetyl phosphate + H2O <=> Acetate + Orthophosphate (R00317, EC 3.6.1.7). Catalysed by acylphosphatase: Pse7367_2650.
  Pyruvate <=> Acetyl-CoA. Pyruvate + CoA + NAD+ <=> Acetyl-CoA + CO2 + NADH + H+ (R00209, EC 1.2.1.104). Catalysed by pyruvate dehydrogenase E1 component subunit alpha: Pse7367_0372; pyruvate dehydrogenase E1 component subunit beta: Pse7367_1232; dihydrolipoyl dehydrogenase: Pse7367_0892; pyruvate dehydrogenase E2 component (dihydrolipoyllysine-residue acetyltransferase): Pse7367_0465.
  Pyruvate <=> (S)-Lactate. (S)-Lactate + NAD+ <=> Pyruvate + NADH + H+ (R00703, EC 1.1.1.27). Catalysed by L-lactate dehydrogenase: Pse7367_2628.
  L-Cysteate <=> 3-Sulfopyruvate. L-Cysteate + 2-Oxoglutarate <=> 3-Sulfopyruvate + L-Glutamate (R02433, EC 2.6.1.1). Catalysed by aspartate aminotransferase: Pse7367_0814.
  D-Alanine <=> D-Alanyl-D-alanine. ATP + 2 D-Alanine <=> ADP + Orthophosphate + D-Alanyl-D-alanine (R01150, EC 6.3.2.4). Catalysed by D-alanine-D-alanine ligase: Pse7367_0024.
  Pyruvate <=> Mercaptopyruvate. Mercaptopyruvate + Thioredoxin <=> Hydrogen sulfide + Pyruvate + Thioredoxin disulfide (R03105, EC 2.8.1.2). Catalysed by thiosulfate/3-mercaptopyruvate sulfurtransferase: Pse7367_2788, Pse7367_3586, Pse7367_3673.
  3-Sulfinylpyruvate <=> 3-Sulfino-L-alanine. 3-Sulfino-L-alanine + 2-Oxoglutarate <=> 3-Sulfinylpyruvate + L-Glutamate (R02619, EC 2.6.1.1). Catalysed by aspartate aminotransferase: Pse7367_0814.
  L-Cysteine + [Enzyme]-cysteine <=> [Enzyme]-S-sulfanylcysteine. [Enzyme]-cysteine + L-Cysteine <=> [Enzyme]-S-sulfanylcysteine + L-Alanine (R07460, EC 2.8.1.7). Catalysed by cysteine desulfurase: Pse7367_0888, Pse7367_0933.
  Mercaptopyruvate <=> L-Cysteine. L-Cysteine + 2-Oxoglutarate <=> Mercaptopyruvate + Glutamate (R00896, EC 2.6.1.1). Catalysed by aspartate aminotransferase: Pse7367_0814.
  Phosphoenolpyruvate <=> Pyruvate. Nucleoside triphosphate + Pyruvate <=> NDP + Phosphoenolpyruvate (R02320, EC 2.7.1.40). Catalysed by pyruvate kinase: Pse7367_1022, Pse7367_2177.
  Oxaloacetate <=> L-Aspartate. L-Aspartate + H2O + Oxygen <=> Oxaloacetate + Ammonia + Hydrogen peroxide (R00357, EC 1.4.3.16). Catalysed by L-aspartate oxidase: Pse7367_3931.
  2-Oxoglutarate <=> Succinyl-CoA. 2-Oxoglutarate + CoA + NAD+ <=> Succinyl-CoA + CO2 + NADH + H+ (R08549, EC 1.2.1.105). Catalysed by dihydrolipoyl dehydrogenase: Pse7367_0892.
  D-Glutamate <=> D-Glutamine. D-Glutamine + H2O <=> D-Glutamate + Ammonia (R01579, EC 3.5.1.2). Catalysed by glutaminase: Pse7367_0994; phosphoribosylformylglycinamidine synthase subunit PurQ / glutaminase: Pse7367_3498.
  (S)-3-Hydroxyisobutyrate <=> (S)-Methylmalonate semialdehyde. (S)-3-Hydroxyisobutyrate + NAD+ <=> (S)-Methylmalonate semialdehyde + NADH + H+ (R05066, EC 1.1.1.31). Catalysed by 3-hydroxyisobutyrate dehydrogenase: Pse7367_0253.
  (S)-Methylmalonate semialdehyde <=> Methylmalonate. (S)-Methylmalonate semialdehyde + NAD+ + H2O <=> Methylmalonate + NADH + H+ (R03869, EC 1.2.1.3). Catalysed by aldehyde dehydrogenase (NAD+): Pse7367_2269.
  Phenylpyruvate <=> 2-Hydroxyphenylacetate. Phenylpyruvate + Oxygen <=> 2-Hydroxyphenylacetate + CO2 (R01372, EC 1.13.11.27). Catalysed by 4-hydroxyphenylpyruvate dioxygenase: Pse7367_0923.
  Phenylpyruvate <=> 2-Hydroxy-3-phenylpropenoate (R01378, EC 5.3.2.1). Catalysed by phenylpyruvate tautomerase: Pse7367_1549.
  3-(4-Hydroxyphenyl)pyruvate <=> 2-Hydroxy-3-(4-hydroxyphenyl)propenoate (R03342, EC 5.3.2.1). Catalysed by phenylpyruvate tautomerase: Pse7367_1549.
  Mandelonitrile <=> Prunasin. Prunasin + H2O <=> Mandelonitrile + D-Glucose (R02558, EC 3.2.1.21). Catalysed by beta-glucosidase: Pse7367_2677.
  Prunasin <=> Amygdalin. Prunasin + D-Glucose <=> Amygdalin + H2O (R02985, EC 3.2.1.21). Catalysed by beta-glucosidase: Pse7367_2677.
  Quercetin <=> Isoquercitrin. Isoquercitrin + H2O <=> Quercetin + beta-D-Glucose (R13065, EC 3.2.1.21). Catalysed by beta-glucosidase: Pse7367_2677.
  D-Fructose 6-phosphate <=> D-Fructose 1,6-bisphosphate. Diphosphate + D-Fructose 6-phosphate <=> Orthophosphate + D-Fructose 1,6-bisphosphate (R00764, EC 2.7.1.90). Catalysed by ATP-dependent phosphofructokinase / diphosphate-dependent phosphofructokinase: Pse7367_3488.
  D-Ribulose 5-phosphate <=> D-Ribulose. ATP + D-Ribulose <=> ADP + D-Ribulose 5-phosphate (R01526, EC 2.7.1.47). Catalysed by D-ribulokinase: Pse7367_2876.
  GTP <=> Guanosine 3'-diphosphate 5'-triphosphate. ATP + GTP <=> AMP + Guanosine 3'-diphosphate 5'-triphosphate (R00429, EC 2.7.6.5). Catalysed by GTP diphosphokinase / guanosine-3',5'-bis(diphosphate) 3'-diphosphatase: Pse7367_3533.
  Guanosine 3'-diphosphate 5'-triphosphate <=> Guanosine 3',5'-bis(diphosphate). Guanosine 3'-diphosphate 5'-triphosphate + H2O <=> Guanosine 3',5'-bis(diphosphate) + Orthophosphate (R03409, EC 3.6.1.11, 3.6.1.40). Catalysed by exopolyphosphatase / guanosine-5'-triphosphate,3'-diphosphate pyrophosphatase: Pse7367_0631.
  Guanosine 3',5'-bis(diphosphate) <=> GDP. Guanosine 3',5'-bis(diphosphate) + H2O <=> GDP + Diphosphate (R00336, EC 3.1.7.2). Catalysed by GTP diphosphokinase / guanosine-3',5'-bis(diphosphate) 3'-diphosphatase: Pse7367_3533.
  GDP <=> GTP. GTP + Pyruvate <=> GDP + Phosphoenolpyruvate (R00430, EC 2.7.1.40). Catalysed by pyruvate kinase: Pse7367_1022, Pse7367_2177.
  GTP <=> 3',5'-Cyclic GMP. GTP <=> 3',5'-Cyclic GMP + Diphosphate (R00434, EC 4.6.1.1, 4.6.1.2). Catalysed by adenylate cyclase: Pse7367_0246, Pse7367_0293, Pse7367_0427, Pse7367_1168, Pse7367_1177, Pse7367_1178, Pse7367_1807, Pse7367_2178, Pse7367_3128, Pse7367_3254, Pse7367_3671; guanylate cyclase, other: Pse7367_0522.
  Xanthosine 5'-phosphate <=> Xanthosine. Xanthosine 5'-phosphate + H2O <=> Xanthosine + Orthophosphate (R02719, EC 3.1.3.5). Catalysed by 5'/3'-nucleotidase: Pse7367_0538, Pse7367_0637.
  GTP <=> dGTP. dGTP + Thioredoxin disulfide + H2O <=> GTP + Thioredoxin (R02020, EC 1.17.4.2). Catalysed by ribonucleotide reductase, class II: Pse7367_0353.
  dGTP <=> dGMP. dGTP + H2O <=> dGMP + Diphosphate (R01855, EC 3.6.1.-). Catalysed by XTP/dITP diphosphohydrolase: Pse7367_2462.
  Deoxyguanosine <=> dGMP. dGMP + H2O <=> Deoxyguanosine + Orthophosphate (R01968, EC 3.1.3.5). Catalysed by 5'/3'-nucleotidase: Pse7367_0538, Pse7367_0637.
  Tetrahydrofolate <=> 10-Formyltetrahydrofolate. 10-Formyltetrahydrofolate + H2O <=> Formate + Tetrahydrofolate (R00944, EC 3.5.1.10). Catalysed by formyltetrahydrofolate deformylase: Pse7367_2019.
  Folinic acid <=> 5,10-Methenyltetrahydrofolate. ATP + Folinic acid + H+ <=> ADP + Orthophosphate + 5,10-Methenyltetrahydrofolate (R02301, EC 6.3.3.2). Catalysed by 5-formyltetrahydrofolate cyclo-ligase: Pse7367_0763.
  Tetrahydrofolate <=> 10-Formyltetrahydrofolate. L-Methionyl-tRNA + 10-Formyltetrahydrofolate <=> Tetrahydrofolate + N-Formylmethionyl-tRNA (R03940, EC 2.1.2.9). Catalysed by methionyl-tRNA formyltransferase: Pse7367_1393, Pse7367_1394, Pse7367_2710.
  Tetrahydrofolate <=> 5,10-Methenyltetrahydrofolate. 5'-Phosphoribosylglycinamide + 5,10-Methenyltetrahydrofolate + H2O <=> 5'-Phosphoribosyl-N-formylglycinamide + Tetrahydrofolate (R04326, EC 2.1.2.2). Catalysed by phosphoribosylglycinamide formyltransferase 1: Pse7367_0053.
  Thiosulfate <=> Sulfite. Thiosulfate + Cyanide ion <=> Sulfite + Thiocyanate (R01931, EC 2.8.1.1). Catalysed by thiosulfate/3-mercaptopyruvate sulfurtransferase: Pse7367_2788, Pse7367_3586, Pse7367_3673.
  Adenosine <=> Adenine. Adenosine + Orthophosphate <=> Adenine + alpha-D-Ribose 1-phosphate (R01561, EC 2.4.2.1). Catalysed by purine-nucleoside/S-methyl-5'-thioadenosine phosphorylase / adenosine deaminase: Pse7367_2782.
  AMP <=> Adenine. AMP + Diphosphate <=> Adenine + 5-Phospho-alpha-D-ribose 1-diphosphate (R00190, EC 2.4.2.7). Catalysed by adenine phosphoribosyltransferase: Pse7367_0739.
  ATP <=> 3',5'-Cyclic AMP. ATP <=> 3',5'-Cyclic AMP + Diphosphate (R00089, EC 4.6.1.1). Catalysed by adenylate cyclase: Pse7367_0246, Pse7367_0293, Pse7367_0427, Pse7367_1168, Pse7367_1177, Pse7367_1178, Pse7367_1807, Pse7367_2178, Pse7367_3128, Pse7367_3254, Pse7367_3671.
  3',5'-Cyclic AMP <=> AMP. 3',5'-Cyclic AMP + H2O <=> AMP (R00191, EC 3.1.4.53). Catalysed by 3',5'-cyclic-AMP phosphodiesterase: Pse7367_2450.
  ATP <=> dATP. dATP + Thioredoxin disulfide + H2O <=> ATP + Thioredoxin (R02014, EC 1.17.4.2). Catalysed by ribonucleotide reductase, class II: Pse7367_0353.
  dATP <=> dADP. dATP + Pyruvate <=> dADP + Phosphoenolpyruvate (R01138, EC 2.7.1.40). Catalysed by pyruvate kinase: Pse7367_1022, Pse7367_2177.
  dADP <=> dAMP. ATP + dAMP <=> ADP + dADP (R01547, EC 2.7.4.3). Catalysed by adenylate kinase: Pse7367_1098, Pse7367_3535.
  dAMP <=> Deoxyadenosine. dAMP + H2O <=> Deoxyadenosine + Orthophosphate (R02088, EC 3.1.3.5). Catalysed by 5'/3'-nucleotidase: Pse7367_0538, Pse7367_0637.
  Cob(I)yrinate a,c diamide <=> Adenosyl cobyrinate a,c diamide. Cob(I)yrinate a,c diamide + ATP <=> Adenosyl cobyrinate a,c diamide + Triphosphate (R05220, EC 2.5.1.17). Catalysed by cob(I)alamin adenosyltransferase: Pse7367_0198; cob(I)alamin adenosyltransferase: Pse7367_0020, Pse7367_1696.
  Phytyl diphosphate <=> Geranylgeranyl diphosphate. Geranylgeranyl diphosphate + 3 H+ + 3 NADPH <=> Phytyl diphosphate + 3 NADP+ (R02063, EC 1.3.1.83). Catalysed by geranylgeranyl diphosphate/geranylgeranyl-bacteriochlorophyllide a reductase: Pse7367_0953.
  1-(5'-Phosphoribosyl)-5-amino-4-imidazolecarboxamide <=> 5-Amino-4-imidazolecarboxyamide. 1-(5'-Phosphoribosyl)-5-amino-4-imidazolecarboxamide + Diphosphate <=> 5-Amino-4-imidazolecarboxyamide + 5-Phospho-alpha-D-ribose 1-diphosphate (R04378, EC 2.4.2.7). Catalysed by adenine phosphoribosyltransferase: Pse7367_0739.
  Dimethylallyl diphosphate <=> tRNA containing 6-isopentenyladenosine. Dimethylallyl diphosphate + tRNA adenine <=> Diphosphate + tRNA containing 6-isopentenyladenosine (R01122, EC 2.5.1.75). Catalysed by tRNA dimethylallyltransferase: Pse7367_1799.
  D-Fructose <=> D-Fructose 6-phosphate. ATP + D-Fructose <=> ADP + D-Fructose 6-phosphate (R00760, EC 2.7.1.4). Catalysed by fructokinase: Pse7367_0335.
  D-Fructose 1-phosphate <=> Glycerone phosphate. D-Fructose 1-phosphate <=> Glycerone phosphate + D-Glyceraldehyde (R02568, EC 4.1.2.13). Catalysed by fructose-bisphosphate aldolase, class I: Pse7367_1158.
  beta-D-Glucose <=> beta-D-Glucose 6-phosphate. ATP + beta-D-Glucose <=> ADP + beta-D-Glucose 6-phosphate (R01600, EC 2.7.1.2). Catalysed by glucokinase: Pse7367_2883.
  beta-D-Glucose <=> beta-D-Glucose 6-phosphate. Polyphosphate + beta-D-Glucose <=> Polyphosphate + beta-D-Glucose 6-phosphate (R02187, EC 2.7.1.63). Catalysed by polyphosphate glucokinase: Pse7367_2358.
  CTP <=> CMP. CTP + H2O <=> CMP + Diphosphate (R00515, EC 3.6.1.-). Catalysed by nucleoside triphosphate pyrophosphatase: Pse7367_1520.
  CMP <=> Cytidine. CMP + H2O <=> Cytidine + Orthophosphate (R00511, EC 3.1.3.5). Catalysed by 5'/3'-nucleotidase: Pse7367_0538, Pse7367_0637.
  Uracil <=> Cytosine. Cytosine + H2O <=> Uracil + Ammonia (R00974, EC 3.5.4.1). Catalysed by cytosine/creatinine deaminase: Pse7367_0088.
  CMP <=> Cytidine. ATP + Cytidine <=> ADP + CMP (R00513, EC 2.7.1.48). Catalysed by uridine kinase: Pse7367_2144.
  CMP <=> Cytidine. UTP + Cytidine <=> UDP + CMP (R00516). Catalysed by uridine kinase: Pse7367_2144.
  CMP <=> Cytidine. GTP + Cytidine <=> GDP + CMP (R00517, EC 2.7.1.48). Catalysed by uridine kinase: Pse7367_2144.
  CMP <=> Cytidine. dATP + Cytidine <=> dADP + CMP (R01548). Catalysed by uridine kinase: Pse7367_2144.
  CMP <=> Cytidine. dGTP + Cytidine <=> dGDP + CMP (R02091). Catalysed by uridine kinase: Pse7367_2144.
  CMP <=> Cytidine. dCTP + Cytidine <=> dCDP + CMP (R02371). Catalysed by uridine kinase: Pse7367_2144.
  CMP <=> Cytidine. dUTP + Cytidine <=> dUDP + CMP (R02372). Catalysed by uridine kinase: Pse7367_2144.
  CDP <=> CMP. ATP + CMP <=> ADP + CDP (R00512, EC 2.7.4.25). Catalysed by pantoate ligase / CMP/dCMP kinase: Pse7367_3289.
  CTP <=> dCTP. dCTP + Thioredoxin disulfide + H2O <=> CTP + Thioredoxin (R02022, EC 1.17.4.2). Catalysed by ribonucleotide reductase, class II: Pse7367_0353.
  dUTP <=> UTP. dUTP + Thioredoxin disulfide + H2O <=> UTP + Thioredoxin (R02023, EC 1.17.4.2). Catalysed by ribonucleotide reductase, class II: Pse7367_0353.
  dUDP <=> dUMP. ATP + dUMP <=> ADP + dUDP (R02098, EC 2.7.4.9). Catalysed by dTMP kinase: Pse7367_2142.
  dUMP <=> dCMP. dCMP + H2O <=> dUMP + Ammonia (R01663, EC 3.5.4.12). Catalysed by dCMP deaminase: Pse7367_1922.
  L-Serine <=> 5,10-Methylenetetrahydromethanopterin. L-Serine + 5,6,7,8-Tetrahydromethanopterin <=> 5,10-Methylenetetrahydromethanopterin + Glycine + H2O (R09099, EC 2.1.2.1). Catalysed by glycine hydroxymethyltransferase: Pse7367_0860.
  Uroporphyrinogen I <=> Coproporphyrinogen I. Uroporphyrinogen I <=> Coproporphyrinogen I + 4 CO2 (R04972, EC 4.1.1.37). Catalysed by uroporphyrinogen decarboxylase: Pse7367_2063.
  Protoporphyrin <=> Magnesium protoporphyrin. ATP + Protoporphyrin + Magnesium cation + H2O <=> ADP + Orthophosphate + Magnesium protoporphyrin + 2 H+ (R03877, EC 6.6.1.1). Catalysed by magnesium chelatase subunit H: Pse7367_0313; magnesium chelatase subunit D: Pse7367_2733; magnesium chelatase subunit I: Pse7367_2709.
  Magnesium protoporphyrin <=> Magnesium protoporphyrin monomethyl ester. S-Adenosyl-L-methionine + Magnesium protoporphyrin <=> S-Adenosyl-L-homocysteine + Magnesium protoporphyrin monomethyl ester (R04237, EC 2.1.1.11). Catalysed by magnesium-protoporphyrin O-methyltransferase: Pse7367_1261.
  Links NADPH + Magnesium protoporphyrin monomethyl ester and NADP+ + Divinylprotochlorophyllide. Magnesium protoporphyrin monomethyl ester + 3 NADPH + 3 H+ + 3 Oxygen <=> Divinylprotochlorophyllide + 3 NADP+ + 5 H2O (R10068, EC 1.14.13.81). Catalysed by magnesium-protoporphyrin IX monomethyl ester (oxidative) cyclase: Pse7367_3159.
  Protochlorophyllide <=> Chlorophyllide. Chlorophyllide + NADP+ <=> Protochlorophyllide + NADPH + H+ (R03845, EC 1.3.1.33). Catalysed by protochlorophyllide reductase: Pse7367_3906.
  Chlorophyllide <=> Chlorophyll a. Chlorophyllide + Phytyl diphosphate <=> Chlorophyll a + Diphosphate (R06284, EC 2.5.1.62). Catalysed by chlorophyll/bacteriochlorophyll a synthase: Pse7367_1220.
  Protochlorophyllide <=> Chlorophyllide. Chlorophyllide + Oxidized ferredoxin + 2 ADP + 2 Orthophosphate <=> Protochlorophyllide + Reduced ferredoxin + 2 ATP + 2 H2O (R06282, EC 1.3.7.7). Catalysed by light-independent protochlorophyllide reductase subunit L: Pse7367_0394; light-independent protochlorophyllide reductase subunit N: Pse7367_0393; light-independent protochlorophyllide reductase subunit B: Pse7367_1691.
  Divinylprotochlorophyllide <=> Protochlorophyllide. Protochlorophyllide + 2 Oxidized ferredoxin <=> Divinylprotochlorophyllide + 2 Reduced ferredoxin + 2 H+ (R11519, EC 1.3.7.13). Catalysed by 3,8-divinyl protochlorophyllide a 8-vinyl-reductase (ferredoxin): Pse7367_0632.
  Heme <=> Heme O. Heme + H2O + trans,trans-Farnesyl diphosphate <=> Heme O + Diphosphate (R07411, EC 2.5.1.141). Catalysed by heme o synthase: Pse7367_0171.
  Heme O <=> Heme A. Heme O + H2O + 2 Acceptor <=> Heme A + 2 Reduced acceptor (R07412, EC 1.17.99.9). Catalysed by heme a synthase: Pse7367_0170.
  Heme <=> Biliverdin. Heme + 6 Reduced ferredoxin + 3 Oxygen + 6 H+ <=> Biliverdin + Fe2+ + CO + 6 Oxidized ferredoxin + 3 H2O (R11579, EC 1.14.15.20). Catalysed by heme oxygenase (biliverdin-producing, ferredoxin): Pse7367_2590.
  Hydroxyproline <=> L-1-Pyrroline-3-hydroxy-5-carboxylate. Hydroxyproline + NAD+ <=> L-1-Pyrroline-3-hydroxy-5-carboxylate + NADH + H+ (R03291, EC 1.5.1.2). Catalysed by pyrroline-5-carboxylate reductase: Pse7367_1765.
  Hydroxyproline <=> L-1-Pyrroline-3-hydroxy-5-carboxylate. Hydroxyproline + NADP+ <=> L-1-Pyrroline-3-hydroxy-5-carboxylate + NADPH + H+ (R03293, EC 1.5.1.2). Catalysed by pyrroline-5-carboxylate reductase: Pse7367_1765.
  alpha-D-Ribose 1-phosphate <=> D-Ribose 5-phosphate (R01057, EC 5.4.2.2). Catalysed by phosphoglucomutase: Pse7367_2768.
  UMP <=> UTP. UTP + H2O <=> UMP + Diphosphate (R00662, EC 3.6.1.-). Catalysed by nucleoside triphosphate pyrophosphatase: Pse7367_1520.
  UMP <=> Uridine. UMP + H2O <=> Uridine + Orthophosphate (R00963, EC 3.1.3.5). Catalysed by 5'/3'-nucleotidase: Pse7367_0538, Pse7367_0637.
  UMP <=> Uracil. UMP + Diphosphate <=> Uracil + 5-Phospho-alpha-D-ribose 1-diphosphate (R00966, EC 2.4.2.9). Catalysed by uracil phosphoribosyltransferase: Pse7367_2609; pyrimidine operon attenuation protein / uracil phosphoribosyltransferase: Pse7367_1529.
  UMP <=> Uridine. UTP + Uridine <=> UDP + UMP (R00967). Catalysed by uridine kinase: Pse7367_2144.
  UMP <=> Uridine. GTP + Uridine <=> GDP + UMP (R00968, EC 2.7.1.48). Catalysed by uridine kinase: Pse7367_2144.
  UMP <=> Uridine. ITP + Uridine <=> IDP + UMP (R00970). Catalysed by uridine kinase: Pse7367_2144.
  UMP <=> Uridine. dGTP + Uridine <=> dGDP + UMP (R01880). Catalysed by uridine kinase: Pse7367_2144.
  UMP <=> Uridine. dTTP + Uridine <=> dTDP + UMP (R02097). Catalysed by uridine kinase: Pse7367_2144.
  UMP <=> Uridine. dCTP + Uridine <=> dCDP + UMP (R02327). Catalysed by uridine kinase: Pse7367_2144.
  UMP <=> Uridine. dUTP + Uridine <=> dUDP + UMP (R02332). Catalysed by uridine kinase: Pse7367_2144.
  Thiamin diphosphate <=> Thiamin monophosphate. Thiamin diphosphate + H2O <=> Thiamin monophosphate + Orthophosphate (R00615, EC 3.6.1.-). Catalysed by ribosome biogenesis GTPase / thiamine phosphate phosphatase: Pse7367_2862.
  Thiamin diphosphate <=> Thiamin triphosphate. Thiamin diphosphate + ADP <=> Thiamin triphosphate + AMP (R11319, EC 2.7.4.3). Catalysed by adenylate kinase: Pse7367_1098, Pse7367_3535.
  Inositol 1-phosphate <=> myo-Inositol. Inositol 1-phosphate + H2O <=> myo-Inositol + Orthophosphate (R01185, EC 3.1.3.25). Catalysed by myo-inositol-1(or 4)-monophosphatase: Pse7367_0472, Pse7367_2227.
  2-Polyprenyl-6-methoxyphenol <=> 2-Polyprenyl-6-methoxy-1,4-benzoquinone. 2-Polyprenyl-6-methoxyphenol + Oxygen <=> 2-Polyprenyl-6-methoxy-1,4-benzoquinone + H2O (R08773, EC 1.14.13.-). Catalysed by 2-octaprenyl-6-methoxyphenol hydroxylase: Pse7367_2917.
  L-Aspartate 4-semialdehyde <=> L-Homocysteine. Hydrogen sulfide + L-Aspartate 4-semialdehyde + 2 Reduced ferredoxin + 2 H+ <=> L-Homocysteine + H2O + 2 Oxidized ferredoxin (R12505, EC 2.8.1.16). Catalysed by L-aspartate semialdehyde sulfurtransferase: Pse7367_2607; L-aspartate semialdehyde sulfurtransferase ferredoxin: Pse7367_1364.
  meso-2,6-Diaminoheptanedioate <=> UDP-N-acetylmuramoyl-L-alanyl-gamma-D-glutamyl-meso-2,6-diaminopimelate. ATP + UDP-N-acetylmuramoyl-L-alanyl-D-glutamate + meso-2,6-Diaminoheptanedioate <=> ADP + Orthophosphate + UDP-N-acetylmuramoyl-L-alanyl-gamma-D-glutamyl-meso-2,6-diaminopimelate (R02788, EC 6.3.2.13). Catalysed by UDP-N-acetylmuramoyl-L-alanyl-D-glutamate--2,6-diaminopimelate ligase: Pse7367_2395.
  UDP-N-acetylmuramoyl-L-alanyl-gamma-D-glutamyl-meso-2,6-diaminopimelate <=> UDP-N-acetylmuramoyl-L-alanyl-D-glutamyl-6-carboxy-L-lysyl-D-alanyl-D-alanine. ATP + UDP-N-acetylmuramoyl-L-alanyl-gamma-D-glutamyl-meso-2,6-diaminopimelate + D-Alanyl-D-alanine <=> ADP + Orthophosphate + UDP-N-acetylmuramoyl-L-alanyl-D-glutamyl-6-carboxy-L-lysyl-D-alanyl-D-alanine (R04617, EC 6.3.2.10). Catalysed by UDP-N-acetylmuramoyl-tripeptide--D-alanyl-D-alanine ligase: Pse7367_1672.
  UDP-N-acetylmuramoyl-L-alanyl-D-glutamyl-6-carboxy-L-lysyl-D-alanyl-D-alanine <=> Undecaprenyl-diphospho-N-acetylmuramoyl-L-alanyl-D-glutamyl-meso-2,6-diaminopimeloyl-D-alanyl-D-alanine. UDP-N-acetylmuramoyl-L-alanyl-D-glutamyl-6-carboxy-L-lysyl-D-alanyl-D-alanine + di-trans,poly-cis-Undecaprenyl phosphate <=> UMP + Undecaprenyl-diphospho-N-acetylmuramoyl-L-alanyl-D-glutamyl-meso-2,6-diaminopimeloyl-D-alanyl-D-alanine (R05630, EC 2.7.8.13). Catalysed by phospho-N-acetylmuramoyl-pentapeptide-transferase: Pse7367_2624.
  Undecaprenyl-diphospho-N-acetylmuramoyl-L-alanyl-D-glutamyl-meso-2,6-diaminopimeloyl-D-alanyl-D-alanine <=> Undecaprenyl-diphospho-N-acetylmuramoyl-(N-acetylglucosamine)-L-alanyl-D-glutamyl-meso-2,6-diaminopimeloyl-D-alanyl-D-alanine. Undecaprenyl-diphospho-N-acetylmuramoyl-L-alanyl-D-glutamyl-meso-2,6-diaminopimeloyl-D-alanyl-D-alanine + UDP-N-acetyl-alpha-D-glucosamine <=> Undecaprenyl-diphospho-N-acetylmuramoyl-(N-acetylglucosamine)-L-alanyl-D-glutamyl-meso-2,6-diaminopimeloyl-D-alanyl-D-alanine + UDP (R05032, EC 2.4.1.227). Catalysed by UDP-N-acetylglucosamine--N-acetylmuramyl-(pentapeptide) pyrophosphoryl-undecaprenol N-acetylglucosamine transferase: Pse7367_1603.
  UDP-glucose <=> Sucrose. UDP-glucose + D-Fructose <=> UDP + Sucrose (R00806, EC 2.4.1.13). Catalysed by sucrose synthase: Pse7367_0339.
  Cellobiose <=> D-Glucose. Cellobiose + H2O <=> 2 D-Glucose (R00306, EC 3.2.1.21). Catalysed by beta-glucosidase: Pse7367_2677.
  Cellodextrin <=> Cellobiose. Cellodextrin + (n-2) H2O <=> (n-2) D-Glucose + Cellobiose (R02887, EC 3.2.1.21). Catalysed by beta-glucosidase: Pse7367_2677.
  beta-D-Glucoside <=> D-Glucose. beta-D-Glucoside + H2O <=> D-Glucose + ROH (R03527, EC 3.2.1.21). Catalysed by beta-glucosidase: Pse7367_2677.
  D-Glucuronolactone <=> D-Glucarate. D-Glucuronolactone + NAD+ + 2 H2O <=> D-Glucarate + NADH + H+ (R02957, EC 1.2.1.3). Catalysed by aldehyde dehydrogenase (NAD+): Pse7367_2269.
  Indole-3-acetaldehyde <=> Indole-3-acetate. Indole-3-acetaldehyde + NAD+ + H2O <=> Indole-3-acetate + NADH + H+ (R02678, EC 1.2.1.3). Catalysed by aldehyde dehydrogenase (NAD+): Pse7367_2269.
  (Indol-3-yl)acetamide <=> 3-Indoleacetonitrile. (Indol-3-yl)acetamide <=> 3-Indoleacetonitrile + H2O (R04020, EC 4.2.1.84). Catalysed by nitrile hydratase subunit alpha: Pse7367_2071; nitrile hydratase subunit beta: Pse7367_1910, Pse7367_2072.
  Nicotinate D-ribonucleotide <=> Nicotinate. Nicotinate D-ribonucleotide + Diphosphate + ADP + Orthophosphate <=> Nicotinate + 5-Phospho-alpha-D-ribose 1-diphosphate + ATP + H2O + H+ (R01724, EC 6.3.4.21). Catalysed by nicotinate phosphoribosyltransferase: Pse7367_2426.
  Nicotinate D-ribonucleotide <=> Nicotinate D-ribonucleoside. Nicotinate D-ribonucleotide + H2O <=> Nicotinate D-ribonucleoside + Orthophosphate (R03346, EC 3.1.3.5). Catalysed by 5'/3'-nucleotidase: Pse7367_0538, Pse7367_0637.
  NAD+ <=> NADP+. ATP + NAD+ <=> ADP + NADP+ (R00104, EC 2.7.1.23). Catalysed by NAD+ kinase: Pse7367_0559, Pse7367_1053.
  dGDP <=> dGTP. dGTP + Pyruvate <=> dGDP + Phosphoenolpyruvate (R01858, EC 2.7.1.40). Catalysed by pyruvate kinase: Pse7367_1022, Pse7367_2177.
  dGDP <=> dGMP. ATP + dGMP <=> ADP + dGDP (R02090, EC 2.7.4.8). Catalysed by guanylate kinase: Pse7367_3563.
  dCDP <=> dCMP. ATP + dCMP <=> ADP + dCDP (R01665, EC 2.7.4.25). Catalysed by pantoate ligase / CMP/dCMP kinase: Pse7367_3289.
  L-Alanine <=> Pyruvate. L-Alanine + NAD+ + H2O <=> Pyruvate + Ammonia + NADH + H+ (R00396, EC 1.4.1.1). Catalysed by alanine dehydrogenase: Pse7367_3262.
  L-Alanine <=> D-Alanine (R00401, EC 5.1.1.1). Catalysed by alanine racemase: Pse7367_2564.
  Indole <=> L-Tryptophan. L-Serine + Indole <=> L-Tryptophan + H2O (R00674, EC 4.2.1.20). Catalysed by tryptophan synthase alpha chain: Pse7367_1509; tryptophan synthase beta chain: Pse7367_3531.
  Pyridoxal phosphate <=> Pyridoxamine phosphate. Pyridoxamine phosphate + H2O + Oxygen <=> Pyridoxal phosphate + Ammonia + Hydrogen peroxide (R00277, EC 1.4.3.5). Catalysed by pyridoxamine 5'-phosphate oxidase: Pse7367_0473.
  O-Phospho-L-serine <=> L-Cysteine. O-Phospho-L-serine + Hydrogen sulfide <=> L-Cysteine + Orthophosphate (R07274, EC 2.5.1.47). Catalysed by cysteine synthase: Pse7367_0421, Pse7367_1774.
  dTTP <=> dTMP. dTTP + H2O <=> dTMP + Diphosphate (R11323, EC 3.6.1.-). Catalysed by nucleoside triphosphate pyrophosphatase: Pse7367_1520.
  Thymidine <=> dTMP. dTMP + H2O <=> Thymidine + Orthophosphate (R01569, EC 3.1.3.5). Catalysed by 5'/3'-nucleotidase: Pse7367_0538, Pse7367_0637.
  7,8-Diaminononanoate <=> 8-Amino-7-(carboxyamino)nonanoate. 7,8-Diaminononanoate + CO2 <=> 8-Amino-7-(carboxyamino)nonanoate (R12933, EC 6.3.3.3). Catalysed by dethiobiotin synthetase: Pse7367_3492.
  Biotin <=> Biotinyl-5'-AMP. ATP + Biotin <=> Diphosphate + Biotinyl-5'-AMP (R01074, EC 6.3.4.15). Catalysed by BirA family transcriptional regulator, biotin operon repressor / biotin---[acetyl-CoA-carboxylase] ligase: Pse7367_0005.
  Biotinyl-5'-AMP <=> Holo-[carboxylase]. Biotinyl-5'-AMP + Apo-[carboxylase] <=> AMP + Holo-[carboxylase] (R05145, EC 6.3.4.15). Catalysed by BirA family transcriptional regulator, biotin operon repressor / biotin---[acetyl-CoA-carboxylase] ligase: Pse7367_0005.
  Urea-1-carboxylate <=> CO2. Urea-1-carboxylate + H2O <=> 2 CO2 + 2 Ammonia (R00005, EC 3.5.1.54). Catalysed by allophanate hydrolase: Pse7367_1913.
  Urea <=> HCO3-. Urea + 2 H2O <=> HCO3- + 2 Ammonia (R13420, EC 3.5.1.5). Catalysed by urease subunit alpha: Pse7367_2968; urease subunit beta: Pse7367_2967; urease subunit gamma: Pse7367_2965.
  Starch <=> Dextrin. Starch <=> Dextrin + Maltose (R02112, EC 3.2.1.133). Catalysed by cyclomaltodextrinase / maltogenic alpha-amylase / neopullulanase: Pse7367_2419.
  Starch <=> Cyclomaltodextrin (R11260, EC 2.4.1.19). Catalysed by cyclomaltodextrin glucanotransferase: Pse7367_0230.
  Cyclomaltodextrin <=> Maltodextrin. Cyclomaltodextrin + H2O <=> Maltodextrin (R03122, EC 3.2.1.54). Catalysed by cyclomaltodextrinase / maltogenic alpha-amylase / neopullulanase: Pse7367_2419.
  Maltodextrin <=> Maltose. Maltodextrin + H2O <=> Maltose (R11262, EC 3.2.1.133). Catalysed by cyclomaltodextrinase / maltogenic alpha-amylase / neopullulanase: Pse7367_2419.
  Maltose <=> D-Glucose. Amylose + n D-Glucose <=> n Maltose (R05196, EC 2.4.1.25). Catalysed by 4-alpha-glucanotransferase: Pse7367_2593.
